Cell wall biosynthesis in Eubacterium saphenum ATCC 49989
Subsystem of AGORA 1.03 Eubacterium saphenum ATCC 49989, a genome-scale metabolic model of Eubacterium saphenum ATCC 49989. It holds 54 reactions and 20 genes.

1. R07384
   CMP + 2 H+ + Plasmenylethanolamine <=> 1-Alkenyl-2-acylglycerol + CDP-ethanolamine(1-)  (cytosol)
   Genes: g.2572.peg.114

2. CDP-glycerol polyglycerophosphate glycerophosphotransferase
   N-Acetyl-beta-D-mannosaminyl-1,4-N-acetyl-D- glucosaminyldiphosphoundecaprenol + 45 CDPglycerol <=> 45 CMP + 45 H+ + Prenol-45n teichoic acid  (cytosol)
   Genes: g.2572.peg.626 and g.2572.peg.591

3. D-alanine-polyphosphoribitol ligase
   45 D-alanine + 45 ATP + Prenol-45n teichoic acid => 45 AMP + 45 H2O + 45 Diphosphate + Prenol-45n teichoic acid-alanine substituted  (cytosol)
   Genes: g.2572.peg.41 and unknown gene and g.2572.peg.850 and g.2572.peg.157

4. Teichoic acid D-alanine substituted export
   Peptidoglycan polymer (n-1 subunits) + Prenol-45n teichoic acid-alanine substituted <=> glycerol teichoic acid (n=45), linked, D-ala substituted + Undecaprenyl phosphate  (cytosol)
   Genes: g.2572.peg.386 and unknown gene

5. UDP-N-acetylglucosamine:undecaprenylphosphate N-acetylglucosamine -1-phosphate transferase
   UDP-N-acetyl-alpha-D-glucosamine(2-) + Undecaprenyl phosphate => UMP + Undecaprenyl diphospho N-acetyl-glucosamine  (cytosol)
   Genes: g.2572.peg.683

6. Minor teichoic acid synthesis (n=30)
   H2O + 30 UDP-N-acetyl-D-galactosamine(2-) + 30 UDPglucose <=> minor teichoic acid (acetylgalactosamine glucose phosphate, n=30) + 30 UDP + 30 UMP  (cytosol)
   Genes: unknown gene

7. phospho-N-acetylmuramoyl-pentapeptide-transferase (gamma-glutamate), EC 2.7.8.13
   UDP-N-acetylmuramoyl-L-alanyl-gamma-D-glutamyl-L-lysyl-D-alanyl-D-alanine + Undecaprenyl phosphate => Undecaprenyl-diphospho-N-acetylmuramoyl-L-alanyl-gamma-D-glutamyl-L-lysyl-D-alanyl-D-alanine + UMP  (cytosol)
   Genes: g.2572.peg.114

8. UDP-N-acetylglucosamine-N-acetylmuramyl-(pentapeptide)pyrophosphoryl-undecaprenol N-acetylglucosamine transferase, EC 2.4.1.227
   Undecaprenyl-diphospho-N-acetylmuramoyl-L-alanyl-gamma-D-glutamyl-L-lysyl-D-alanyl-D-alanine + UDP-N-acetyl-alpha-D-glucosamine(2-) => H+ + Undecaprenyl-diphospho-N-acetylmuramoyl-(N-acetylglucosamine)-L-alanyl-gamma-D-glutamyl-L-lysyl-D-alanyl-D-alanine + UDP  (cytosol)
   Genes: g.2572.peg.181

9. phospho-N-acetylmuramoyl-pentapeptide-transferase (meso-2,6-diaminopimelate), EC 2.7.8.13
   Undecaprenyl phosphate + UDP-N-acetylmuramoyl-L-alanyl-D-glutamyl-meso-2,6-diaminopimeloyl-D-alanyl-D-alanine => Undecaprenyl-diphospho-N-acetylmuramoyl-L-alanyl-D-glutamyl-meso-2,6-diaminopimeloyl-D-alanyl-D-alanine + UMP  (cytosol)
   Genes: g.2572.peg.114

10. UDP-N-acetylglucosamine-N-acetylmuramyl-(pentapeptide)pyrophosphoryl-undecaprenol N-acetylglucosamine transferase, EC 2.4.1.227
   UDP-N-acetyl-alpha-D-glucosamine(2-) + Undecaprenyl-diphospho-N-acetylmuramoyl-L-alanyl-D-glutamyl-meso-2,6-diaminopimeloyl-D-alanyl-D-alanine => H+ + Undecaprenyl-diphospho-N-acetylmuramoyl-(N-acetylglucosamine)-L-ala-D-glu-meso-2,6-diaminopimeloyl-D-ala-D-ala + UDP  (cytosol)
   Genes: g.2572.peg.181

11. Peptidoglycan subunit synthesis
   Peptidoglycan polymer (n-1 subunits) + H+ + Undecaprenyl-diphospho-N-acetylmuramoyl-(N-acetylglucosamine)-L-ala-D-glu-meso-2,6-diaminopimeloyl-D-ala-D-ala => Peptidoglycan polymer (n subunits) + CO2 + Undecaprenyl diphosphate  (cytosol)
   Genes: g.2572.peg.382

12. undecaprenyl-diphosphatase
   H2O + Undecaprenyl diphosphate => H+ + phosphate + Undecaprenyl phosphate  (cytosol)
   Genes: g.2572.peg.273

13. Teichoic acid glucose substituted export
   Peptidoglycan polymer (n-1 subunits) + Prenol-45n teichoic acid-glucose substituted <=> glycerol teichoic acid (n=45), linked, glucose substituted + Undecaprenyl phosphate  (cytosol)
   Genes: g.2572.peg.386 and unknown gene

14. Teichoic acid unsubstituted export
   Peptidoglycan polymer (n-1 subunits) + Prenol-45n teichoic acid <=> glycerol teichoic acid (n=45), linked, unsubstituted + Undecaprenyl phosphate  (cytosol)
   Genes: g.2572.peg.386 and unknown gene

15. Polyglycerol-phosphate alpha-glucosyltransferase
   Prenol-45n teichoic acid + 45 UDPglucose <=> 45 H+ + Prenol-45n teichoic acid-glucose substituted + 45 UDP  (cytosol)
   Genes: unknown gene

16. glucosamine-1-phosphate N-acetyltransferase, EC 2.3.1.157, 2.3.1.4
   Acetyl-CoA + D-Glucosamine 1-phosphate => N-Acetyl-D-glucosamine 1-phosphate + CoA + H+  (cytosol)
   Genes: 592031.3.peg.832

17. Hexadecanoyl(palmitoyl)-glycerol-3-phosphate O-acyltransferase
   Glycerol 3-phosphate + fa6coa,Iso-C16:0 CoA Isohexadecanoyl-CoA <=> 1-hexadecanoyl-sn-glycerol 3-phosphate + CoA  (cytosol)
   Genes: g.2572.peg.727 and g.2572.peg.304

18. isoheptadecanoyl-UDP-glucosyltransferase (monoglucosyl)
   1,2-Diisoheptadecanoyl-sn-glycerol + UDPglucose <=> H+ + Monoglucosyl-1,2 diisoheptadecanoylglycerol + UDP  (cytosol)
   Genes: unknown gene

19. isoheptadecanoyl-UDP-glucosyltransferase (diglucosyl)
   Monoglucosyl-1,2 diisoheptadecanoylglycerol + UDPglucose <=> Diglucosyl-1,2 diisoheptadecanoylglycerol + H+ + UDP  (cytosol)
   Genes: unknown gene

20. isoheptadecanoyl-lipoteichoic acid synthesis (n=24), linked, unsubstituted
   24 CDPglycerol + Diglucosyl-1,2 diisoheptadecanoylglycerol <=> 24 CMP + 24 H+ + Isoheptadecanoyllipoteichoic acid (n=24), linked, unsubstituted  (cytosol)
   Genes: g.2572.peg.591

21. Isoheptadecanoyl-lipoteichoic acid synthesis n=24 linked glucose substituted
   Isoheptadecanoyllipoteichoic acid (n=24), linked, unsubstituted + 24 UDPglucose <=> 24 H+ + Isoheptadecanoyllipoteichoic acid (n=24), linked, glucose substituted + 24 UDP  (cytosol)
   Genes: unknown gene

22. Isoheptadecanoyl-lipoteichoic acid synthesis n=24 unlinked D-alanine substituted
   24 D-alanine + 24 ATP + Isoheptadecanoyllipoteichoic acid (n=24), linked, unsubstituted => 24 AMP + 24 H2O + Isoheptadecanoyllipoteichoic acid (n=24), linked, D-alanine substituted + 24 Diphosphate  (cytosol)
   Genes: unknown gene

23. isoheptadecanoyl-lipoteichoic acid synthesis (n=24), linked, N-acetylglucosamine substituted
   Isoheptadecanoyllipoteichoic acid (n=24), linked, unsubstituted + 24 UDP-N-acetyl-alpha-D-glucosamine(2-) <=> 24 H+ + Isoheptadecanoyllipoteichoic acid (n=24), linked, N-acetyl-D-glucosamine + 24 UDP  (cytosol)
   Genes: g.2572.peg.683

24. phosphoglucosamine mutase, EC 5.4.2.10
   D-Glucosamine 1-phosphate <=> D-Glucosamine 6-phosphate  (cytosol)
   Genes: 592031.3.peg.775

25. Stearoyl-glycerol-3-phosphate O-acyltransferase
   Glycerol 3-phosphate + Stearoyl-CoA (n-C18:0CoA) => 1-octadecanoyl-sn-glycerol 3-phosphate + CoA  (cytosol)
   Genes: g.2572.peg.727 and g.2572.peg.304

26. Stearoyl-UDP-glucosyltransferase monoglucosyl
   1,2-Diacyl-sn-glycerol (dioctadecanoyl, n-C18:0) + UDPglucose => H+ + Monoglucosyl-1,2 distearoylglycerol + UDP  (cytosol)
   Genes: unknown gene

27. Stearoyl-UDP-glucosyltransferase diglucosyl
   Monoglucosyl-1,2 distearoylglycerol + UDPglucose => Diglucosyl-1,2 distearoylglycerol + H+ + UDP  (cytosol)
   Genes: unknown gene

28. stearoyl-lipoteichoic acid synthesis (n=24), linked, unsubstituted
   24 CDPglycerol + Diglucosyl-1,2 distearoylglycerol <=> 24 CMP + 24 H+ + Stearoyllipoteichoic acid (n=24), linked, unsubstituted  (cytosol)
   Genes: g.2572.peg.591

29. Stearoyl-lipoteichoic acsd synthesis n=24 linked glucose substituted
   Stearoyllipoteichoic acid (n=24), linked, unsubstituted + 24 UDPglucose <=> 24 H+ + Stearoyllipoteichoic acid (n=24), linked, glucose substituted + 24 UDP  (cytosol)
   Genes: unknown gene

30. Stearoyl-lipoteichoic acid synthesis n=24 unlinked D-alanine substituted
   24 D-alanine + 24 ATP + Stearoyllipoteichoic acid (n=24), linked, unsubstituted => 24 AMP + 24 H2O + 24 Diphosphate + Stearoyllipoteichoic acid (n=24), linked, D-alanine substituted  (cytosol)
   Genes: unknown gene

31. stearoyl-lipoteichoic acid synthesis (n=24), linked, N-acetylglucosamine substituted
   Stearoyllipoteichoic acid (n=24), linked, unsubstituted + 24 UDP-N-acetyl-alpha-D-glucosamine(2-) <=> 24 H+ + Stearoyllipoteichoic acid (n=24), linked, N-acetyl-D-glucosamine + 24 UDP  (cytosol)
   Genes: g.2572.peg.683

32. Tetradecanoyl-CoA(myristoyl)-glycerol-3-phosphate O-acyltransferase
   Glycerol 3-phosphate + Tetradecanoyl-CoA (n-C14:0CoA) <=> 1-tetradecanoyl-sn-glycerol 3-phosphate + CoA  (cytosol)
   Genes: g.2572.peg.304 and g.2572.peg.727

33. myristoyl-lipoteichoic acid synthesis (n=24), linked, unsubstituted
   24 CDPglycerol + Diglucosyl-1,2 dimyristoylglycerol <=> 24 CMP + 24 H+ + Myristoyllipoteichoic acid (n=24), linked, unsubstituted  (cytosol)
   Genes: g.2572.peg.591

34. myristoyl-lipoteichoic acid synthesis (n=24), linked, N-acetylglucosamine substituted
   Myristoyllipoteichoic acid (n=24), linked, unsubstituted + 24 UDP-N-acetyl-alpha-D-glucosamine(2-) <=> 24 H+ + Myristoyllipoteichoic acid (n=24), linked, N-acetyl-D-glucosamine + 24 UDP  (cytosol)
   Genes: g.2572.peg.683

35. palmitoyl-lipoteichoic acid synthesis (n=24), linked, unsubstituted
   24 CDPglycerol + Diglucosyl-1,2 dipalmitoylglycerol <=> 24 CMP + 24 H+ + Palmitoyllipoteichoic acid (n=24), linked, unsubstituted  (cytosol)
   Genes: g.2572.peg.591

36. palmitoyl-lipoteichoic acid synthesis (n=24), linked, N-acetylglucosamine substituted
   Palmitoyllipoteichoic acid (n=24), linked, unsubstituted + 24 UDP-N-acetyl-alpha-D-glucosamine(2-) <=> 24 H+ + Palmitoyllipoteichoic acid (n=24), linked, N-acetyl-D-glucosamine + 24 UDP  (cytosol)
   Genes: g.2572.peg.683

37. anteisopentadecanoyl-lipoteichoic acid synthesis (n=24), linked, unsubstituted
   24 CDPglycerol + Diglucosyl-1,2 dianteisopentadecanoylglycerol <=> Anteisopentadecanoyllipoteichoic acid (n=24), linked, unsubstituted + 24 CMP + 24 H+  (cytosol)
   Genes: g.2572.peg.591

38. anteisopentadecanoyl-lipoteichoic acid synthesis (n=24), linked, N-acetylglucosamine substituted
   Anteisopentadecanoyllipoteichoic acid (n=24), linked, unsubstituted + 24 UDP-N-acetyl-alpha-D-glucosamine(2-) <=> Anteisopentadecanoyllipoteichoic acid (n=24), linked, N-acetyl-D-glucosamine + 24 H+ + 24 UDP  (cytosol)
   Genes: g.2572.peg.683

39. anteisoheptadecanoyl-lipoteichoic acid synthesis (n=24), linked, unsubstituted
   24 CDPglycerol + Diglucosyl-1,2 dianteisoheptadecanoylglycerol <=> Anteisoheptadecanoyllipoteichoic acid (n=24), linked, unsubstituted + 24 CMP + 24 H+  (cytosol)
   Genes: g.2572.peg.591

40. Anteisoheptadecanoyl-lipoteichoic acid synthesis n=24 linked glucose substituted
   Anteisoheptadecanoyllipoteichoic acid (n=24), linked, unsubstituted + 24 UDPglucose <=> Anteisoheptadecanoyllipoteichoic acid (n=24), linked, glucose substituted + 24 H+ + 24 UDP  (cytosol)
   Genes: unknown gene

41. Anteisoheptadecanoyl-lipoteichoic acid synthesis n=24 unlinked D-alanine substituted
   Anteisoheptadecanoyllipoteichoic acid (n=24), linked, unsubstituted + 24 D-alanine + 24 ATP => Anteisoheptadecanoyllipoteichoic acid (n=24), linked, D-alanine substituted + 24 AMP + 24 H2O + 24 Diphosphate  (cytosol)
   Genes: unknown gene

42. anteisoheptadecanoyl-lipoteichoic acid synthesis (n=24), linked, N-acetylglucosamine substituted
   Anteisoheptadecanoyllipoteichoic acid (n=24), linked, unsubstituted + 24 UDP-N-acetyl-alpha-D-glucosamine(2-) <=> Anteisoheptadecanoyllipoteichoic acid (n=24), linked, N-acetyl-D-glucosamine + 24 H+ + 24 UDP  (cytosol)
   Genes: g.2572.peg.683

43. isotetradecanoyl-lipoteichoic acid synthesis (n=24), linked, unsubstituted
   24 CDPglycerol + Diglucosyl-1,2 diisotetradecanoylglycerol <=> 24 CMP + 24 H+ + Isotetradecanoyllipoteichoic acid (n=24), linked, unsubstituted  (cytosol)
   Genes: g.2572.peg.591

44. isotetradecanoyl-lipoteichoic acid synthesis (n=24), linked, N-acetylglucosamine substituted
   Isotetradecanoyllipoteichoic acid (n=24), linked, unsubstituted + 24 UDP-N-acetyl-alpha-D-glucosamine(2-) <=> 24 H+ + Isotetradecanoyllipoteichoic acid (n=24), linked, N-acetyl-D-glucosamine + 24 UDP  (cytosol)
   Genes: g.2572.peg.683

45. isopentadecanoyl-lipoteichoic acid synthesis (n=24), linked, unsubstituted
   24 CDPglycerol + Diglucosyl-1,2 diisopentadecanoylglycerol <=> 24 CMP + 24 H+ + Isopentadecanoyllipoteichoic acid (n=24), linked, unsubstituted  (cytosol)
   Genes: g.2572.peg.591

46. isopentadecanoyl-lipoteichoic acid synthesis (n=24), linked, N-acetylglucosamine substituted
   Isopentadecanoyllipoteichoic acid (n=24), linked, unsubstituted + 24 UDP-N-acetyl-alpha-D-glucosamine(2-) <=> 24 H+ + Isopentadecanoyllipoteichoic acid (n=24), linked, N-acetyl-D-glucosamine + 24 UDP  (cytosol)
   Genes: g.2572.peg.683

47. isohexadecanoyl-lipoteichoic acid synthesis (n=24), linked, unsubstituted
   24 CDPglycerol + Diglucosyl-1,2 diisohexadecanoylglycerol <=> 24 CMP + 24 H+ + Isohexadecanoyllipoteichoic acid (n=24), linked, unsubstituted  (cytosol)
   Genes: g.2572.peg.591

48. isohexadecanoyl-lipoteichoic acid synthesis (n=24), linked, N-acetylglucosamine substituted
   Isohexadecanoyllipoteichoic acid (n=24), linked, unsubstituted + 24 UDP-N-acetyl-alpha-D-glucosamine(2-) <=> 24 H+ + Isohexadecanoyllipoteichoic acid (n=24), linked, N-acetyl-D-glucosamine + 24 UDP  (cytosol)
   Genes: g.2572.peg.683

49. UDP-N-acetylenolpyruvoylglucosamine reductase, EC 1.3.1.98
   H+ + NADPH + UDP-N-acetyl-3-O-(1-carboxyvinyl)-D-glucosamine => NADP+ + UDP-N-acetylmuramate  (cytosol)
   Genes: g.2572.peg.557

50. UDP-N-acetylmuramoyl-L-alanine synthetase, EC 6.3.2.8
   L-alanine + ATP + UDP-N-acetylmuramate => ADP + H+ + phosphate + UDP-N-acetylmuramoyl-L-alanine  (cytosol)
   Genes: g.2572.peg.562

51. UDP-N-acetylmuramoyl-L-alanyl-D-glutamate synthetase, EC 6.3.2.9
   ATP + D-Glutamate + UDP-N-acetylmuramoyl-L-alanine => ADP + H+ + phosphate + UDP-N-acetylmuramoyl-L-alanyl-D-glutamate  (cytosol)
   Genes: g.2572.peg.623

52. UDP-N-acetylmuramoyl-L-alanyl-D-glutamyl-meso-2,6-diaminopimelate synthetase, EC 6.3.2.13
   meso-2,6-Diaminoheptanedioate + ATP + UDP-N-acetylmuramoyl-L-alanyl-D-glutamate => ADP + H+ + phosphate + UDP-N-acetylmuramoyl-L-alanyl-D-gamma-glutamyl-meso-2,6-diaminopimelate  (cytosol)
   Genes: g.2572.peg.479

53. UDP-N-acetylmuramoyl-L-alanyl-D-glutamyl-meso-2,6-diaminopimeloyl-D-alanyl-D-alanine synthetase, EC 6.3.2.10
   D-Alanyl-D-alanine + ATP + UDP-N-acetylmuramoyl-L-alanyl-D-gamma-glutamyl-meso-2,6-diaminopimelate => ADP + H+ + phosphate + UDP-N-acetylmuramoyl-L-alanyl-D-glutamyl-meso-2,6-diaminopimeloyl-D-alanyl-D-alanine  (cytosol)
   Genes: unknown gene

54. Undecaprenyl diphosphate synthase, EC 2.5.1, 2.5.1.31, 2.5.1.
   Farnesyl diphosphate + 8 Isopentenyl diphosphate => 8 Diphosphate + Undecaprenyl diphosphate  (cytosol)
   Genes: g.2572.peg.845

Genes: g.2572.peg.683, g.2572.peg.41, g.2572.peg.850, g.2572.peg.157, g.2572.peg.114, g.2572.peg.626, g.2572.peg.591, 592031.3.peg.832, g.2572.peg.727, g.2572.peg.304, g.2572.peg.382, 592031.3.peg.775, g.2572.peg.386, g.2572.peg.479, g.2572.peg.181, g.2572.peg.623, g.2572.peg.562, g.2572.peg.557, g.2572.peg.273, g.2572.peg.845